Path2Models BMID000000140985: Polycyclic aromatic hydrocarbon degradation
Organism: Sorangium cellulosum (strain So ce56)
4 reactions and 3 genes.
The model assigns no subsystems; reactions are grouped by the KEGG pathway of their KEGG reaction, so a group may be only a fragment of its pathway. Arrows are two-way because the pipeline did not curate directions.

1. R05657, EC 2.1.1.-
   1-phenanthrol + CH3-R ⇌ L-argininium(1+) + 1-methoxyphenanthrene  (intracellular)
   Genes: sce2547

2. R09180, EC 2.1.1.-
   CH3-R + 1-Hydroxy-6-methoxypyrene ⇌ 1,6-Dimethoxypyrene + L-argininium(1+)  (intracellular)
   Genes: sce2547

3. R07687, EC 1.14.-.-
   2 H(+) + dioxygen + acene + 2 e(-) ⇌ Anthracene-9,10-dihydrodiol  (intracellular)
   Genes: sce0675 or sce7167

4. R09177, EC 2.1.1.-
   H(+) + S-adenosyl-L-homocysteine + 1-Methoxypyrene ⇌ S-adenosyl-L-methionine + 1-Hydroxypyrene  (intracellular)
   Genes: sce2547